KBase model GCF_000018265.1: Thiamine metabolism
Organism: Salinispora arenicola CNS-205
6 reactions and 7 genes.
The model file names no subsystems; reactions are grouped by the subsystem or pathway that their identifiers have in BiGG, VMH, KEGG or MetaCyc, so a group may be only a fragment of its pathway.

1. ATP:4-amino-5-hydroxymethyl-2-methylpyrimidine 5-phosphotransferase, EC 2.7.1.49
   ATP + Toxopyrimidine <-> ADP + H+ + 4-Amino-5-phosphomethyl-2-methylpyrimidine  (cytosol)
   Genes: SARE_RS20890
   KEGG R03471

2. ATP:4-amino-2-methyl-5-phosphomethylpyrimidine phosphotransferase, EC 2.7.4.7
   ATP + H+ + 4-Amino-5-phosphomethyl-2-methylpyrimidine <-> ADP + 4-Amino-2-methyl-5-diphosphomethylpyrimidine  (cytosol)
   Genes: SARE_RS20890
   KEGG R04509

3. 2-methyl-4-amino-5-hydroxymethylpyrimidine-diphosphate:4-methyl-5-(2-phosphoethyl)-thiazole 2-methyl-4-aminopyridine-5-methenyltransferase, EC 2.5.1.3
   4-Methyl-5--2-phosphoethyl-thiazole + 4-Amino-2-methyl-5-diphosphomethylpyrimidine <-> PPi + Thiamine phosphate  (cytosol)
   Genes: SARE_RS20915
   KEGG R03223

4. ATP:thiamin-phosphate phosphotransferase, EC 2.7.4.16
   ATP + H+ + Thiamine phosphate <-> ADP + TPP  (cytosol)
   Genes: SARE_RS05785
   KEGG R00617

5. glycine oxidase, EC 1.4.3.19
   Glycine -> 3 H+ + Iminoglycine  (cytosol)
   Genes: SARE_RS20910 and SARE_RS05185 and SARE_RS15990
   KEGG R07463

6. 1-Deoxy-D-xylulose-5-phosphate pyruvate-lyase (carboxylating), EC 2.2.1.7
   Pyruvate + H+ + Glyceraldehyde3-phosphate -> CO2 + 1-deoxy-D-xylulose5-phosphate  (cytosol)
   Genes: SARE_RS07175
   KEGG R05636